Cardiolipin Biosynthesis CL(18:1(9Z)/16:0/18:2(9Z,12Z)/18:4(6Z,9Z,12Z,15Z)) (SMP0214112)

Organism: Homo sapiens
Category: Metabolite Pathway / Metabolic

Summary
Cardiolipin (CL) is an important component of the inner mitochondrial membrane where it constitutes about 20% of the total lipid composition. It is essential for the optimal function of numerous enzymes that are involved in mitochondrial energy metabolism (Wikipedia). Cardiolipin biosynthesis occurs mainly in the mitochondria, but there also exists an alternative synthesis route for CDP-diacylglycerol that takes place in the endoplasmic reticulum. This second route may supplement this pathway. All membrane-localized enzymes are coloured dark green in the image. First, dihydroxyacetone phosphate (or glycerone phosphate) from glycolysis is used by the cytosolic enzyme glycerol-3-phosphate dehydrogenase [NAD(+)] to synthesize sn-glycerol 3-phosphate. Second, the mitochondrial outer membrane enzyme glycerol-3-phosphate acyltransferase esterifies an acyl-group to the sn-1 position of sn-glycerol 3-phosphate to form 1-acyl-sn-glycerol 3-phosphate (lysophosphatidic acid or LPA). Third, the enzyme 1-acyl-sn-glycerol-3-phosphate acyltransferase converts LPA into phosphatidic acid (PA or 1,2-diacyl-sn-glycerol 3-phosphate) by esterifying an acyl-group to the sn-2 position of the glycerol backbone. PA is then transferred to the inner mitochondrial membrane to continue cardiolipin synthesis. Fourth, magnesium-dependent phosphatidate cytidylyltransferase catalyzes the conversion of PA into CDP-diacylglycerol. Fifth, CDP-diacylglycerol--glycerol-3-phosphate 3-phosphatidyltransferase synthesizes phosphatidylglycerophosphate (PGP). Sixth, phosphatidylglycerophosphatase and protein-tyrosine phosphatase dephosphorylates PGP to form phosphatidylglycerol (PG). Last, cardiolipin synthase catalyzes the synthesis of cardiolipin by transferring a phosphatidyl group from a second CDP-diacylglycerol to PG. It requires a divalent metal cation cofactor.

Proteins
Glycerol-3-phosphate dehydrogenase [NAD(+)], cytoplasmic (GPD1, P21695); 1-Acyl-sn-glycerol-3-phosphate acyltransferase epsilon (AGPAT5, Q9NUQ2); Phosphatidate cytidylyltransferase 2 (CDS2, O95674); CDP-diacylglycerol--glycerol-3-phosphate 3-phosphatidyltransferase, mitochondrial (PGS1, Q32NB8); Phosphatidylglycerophosphatase and protein-tyrosine phosphatase 1 (PTPMT1, Q8WUK0); Cardiolipin synthase (CRLS1, Q9UJA2); Glycerol-3-phosphate acyltransferase

Genes in the diagram
GPAM

Metabolites
CDP-DG(18:1(9Z)/16:0); Coenzyme A; Cytidine monophosphate; Cytidine triphosphate; Dihydroxyacetone phosphate; Glycerol 3-phosphate; Hydrogen Ion; LysoPA(18:1(9Z)/0:0); NAD; NADH; Oleoyl-CoA; PA(18:1(9Z)/16:0); PG(16:0/16:0); PGP(18:1(9Z)/16:0); Phosphate; Pyrophosphate; Water

Reactions among these elements
1. Cytidine triphosphate + PA(18:1(9Z)/16:0) => Pyrophosphate + CDP-DG(18:1(9Z)/16:0); catalysed by Phosphatidate cytidylyltransferase 2 (CDS2)
2. Dihydroxyacetone phosphate + NADH => Glycerol 3-phosphate + NAD; catalysed by Glycerol-3-phosphate dehydrogenase [NAD(+)], cytoplasmic (GPD1)
3. CDP-DG(18:1(9Z)/16:0) + Glycerol 3-phosphate => PGP(18:1(9Z)/16:0) + Cytidine monophosphate; catalysed by CDP-diacylglycerol--glycerol-3-phosphate 3-phosphatidyltransferase, mitochondrial (PGS1)
4. Oleoyl-CoA + Glycerol 3-phosphate => Coenzyme A + LysoPA(18:1(9Z)/0:0); catalysed by Glycerol-3-phosphate acyltransferase (GPAM), glycerol-3-phosphate acyltransferase

References
PMID 16678169, PMID 21173190, PMID 22409430, PMID 18238778, PMID 24549054, PMID 7772607, PMID 14702039, PMID 17974005